Mergem of  translated to metanetx (mergem v1.1.0) (natJimenez/eukaryo_methods): phospholipases
Organism: an organism or community that the file does not name
4 reactions and 71 genes.

1. phosphatidylinositol phospholipase C
   a 1-phosphatidyl-1D-myo-inositol 4,5-bisphosphate + H2O → a 1,2-diacyl-sn-glycerol + D-myo-inositol (1,4,5)-trisphosphate + H+  (cytosol)
   Genes: gp_EGW__ZERO____FOUR____TWO____THREE____NINE______FOUR____SIX______ONE__ or gp_EGV__NINE____FOUR____NINE____ZERO____FIVE______FOUR____SIX______ONE__ or gp_EGV__NINE____THREE____ZERO____EIGHT____ZERO______FOUR____SIX______ONE__ or gp_EGV__NINE____FOUR____ONE____FOUR____ZERO______FOUR____SIX______ONE__ or gp_EGV__NINE____EIGHT____SIX____EIGHT____TWO______FOUR____SIX______ONE__ or gp_EGV__NINE____FOUR____FOUR____EIGHT____THREE______FOUR____SIX______ONE__ or gp_EGW__ZERO____FIVE____FOUR____SIX____ZERO______FOUR____SIX______ONE__ or gp_EGV__NINE____THREE____FIVE____SIX____THREE______FOUR____SIX______ONE__ or gp_EGW__ONE____TWO____THREE____ONE____FIVE______FOUR____SIX______ONE__ or gp_EGV__NINE____THREE____ONE____SEVEN____TWO______FOUR____SIX______ONE__ or gp_EGW__ONE____FOUR____EIGHT____FIVE____ONE______FOUR____SIX______ONE__ or gp_EGW__ZERO____EIGHT____TWO____ZERO____THREE______FOUR____SIX______ONE__ or gp_EGV__NINE____TWO____TWO____ONE____TWO______FOUR____SIX______ONE__ or gp_EGW__ZERO____FOUR____FOUR____SEVEN____SIX______FOUR____SIX______ONE__ or gp_EGV__NINE____THREE____ZERO____EIGHT____TWO______FOUR____SIX______ONE__ or gp_EGV__NINE____THREE____ZERO____NINE____SEVEN______FOUR____SIX______ONE__ or gp_EGW__ZERO____THREE____FIVE____NINE____ZERO______FOUR____SIX______ONE__ or gp_EGW__ZERO____EIGHT____THREE____SEVEN____SIX______FOUR____SIX______ONE__ or gp_EGW__ZERO____TWO____EIGHT____FIVE____TWO______FOUR____SIX______ONE__ or gp_EGW__ZERO____EIGHT____THREE____SEVEN____ONE______FOUR____SIX______ONE__ or gp_EGV__NINE____TWO____SIX____SEVEN____FOUR______FOUR____SIX______ONE__ or gp_EGW__ONE____ONE____EIGHT____EIGHT____SEVEN______FOUR____SIX______ONE__ or gp_EGW__ONE____FOUR____NINE____ZERO____TWO______FOUR____SIX______ONE__ or gp_EGV__NINE____FIVE____FIVE____EIGHT____TWO______FOUR____SIX______ONE__ or gp_EGW__ZERO____EIGHT____THREE____SEVEN____TWO______FOUR____SIX______ONE__

2. phosphatidylcholine cholineesterase
   a phosphatidylcholine + H2O → a 1,2-diacyl-sn-glycerol 3-phosphate + choline + H+  (cytosol)
   Genes: gp_EGW__ZERO____SIX____FOUR____ZERO____EIGHT______FOUR____SIX______ONE__ or gp_EGW__ZERO____THREE____FIVE____SEVEN____ONE______FOUR____SIX______ONE__ or gp_EGW__ZERO____ZERO____ZERO____ONE____ZERO______FOUR____SIX______ONE__ or gp_EGV__NINE____FOUR____NINE____ZERO____FIVE______FOUR____SIX______ONE__ or gp_EGV__NINE____FOUR____THREE____ONE____FOUR______FOUR____SIX______ONE__ or gp_EGV__NINE____NINE____ZERO____NINE____FOUR______FOUR____SIX______ONE__ or gp_EGW__ZERO____FIVE____FOUR____FIVE____FOUR______FOUR____SIX______ONE__ or gp_EGV__NINE____TWO____SEVEN____EIGHT____ZERO______FOUR____SIX______ONE__

3. phospholipase A1
   H2O + a phosphatidylcholine → a 2-acyl-sn-glycero-3-phosphocholine + a fatty acid + H+  (cytosol)
   Genes: gp_EGW__ONE____THREE____TWO____THREE____NINE______FOUR____SIX______ONE__ or gp_EGV__NINE____NINE____FIVE____FIVE____THREE______FOUR____SIX______ONE__ or gp_EGV__NINE____NINE____EIGHT____NINE____SEVEN______FOUR____SIX______ONE__ or gp_EGW__ZERO____ONE____TWO____TWO____ZERO______FOUR____SIX______ONE__ or gp_EGW__ZERO____FIVE____EIGHT____SEVEN____TWO______FOUR____SIX______ONE__ or gp_EGV__NINE____SEVEN____TWO____FOUR____EIGHT______FOUR____SIX______ONE__ or gp_EGV__NINE____SEVEN____TWO____FIVE____ZERO______FOUR____SIX______ONE__

4. phospholipase A2
   a phosphatidylcholine + H2O → a 1-acyl-sn-glycero-3-phosphocholine + a fatty acid + H+  (cytosol)
   Genes: gp_EGW__ZERO____FIVE____THREE____ONE____FIVE______FOUR____SIX______ONE__ or gp_EGV__NINE____SIX____EIGHT____FIVE____FIVE______FOUR____SIX______ONE__ or gp_EGW__ZERO____FIVE____NINE____EIGHT____SEVEN______FOUR____SIX______ONE__ or gp_EGW__ZERO____SEVEN____ONE____ONE____SIX______FOUR____SIX______ONE__ or gp_EGW__ZERO____FIVE____THREE____ONE____ONE______FOUR____SIX______ONE__ or gp_EGV__NINE____THREE____SIX____SEVEN____NINE______FOUR____SIX______ONE__ or gp_EGW__ZERO____FIVE____THREE____ONE____TWO______FOUR____SIX______ONE__ or gp_EGW__ZERO____FIVE____THREE____ONE____THREE______FOUR____SIX______ONE__ or gp_EGW__ZERO____ONE____ONE____EIGHT____TWO______FOUR____SIX______ONE__ or gp_EGV__NINE____SEVEN____TWO____FOUR____SIX______FOUR____SIX______ONE__ or gp_EGW__ONE____ZERO____ZERO____NINE____SIX______FOUR____SIX______ONE__ or gp_EGW__ONE____ZERO____ONE____ZERO____TWO______FOUR____SIX______ONE__ or gp_EGW__ZERO____FIVE____THREE____ONE____SIX______FOUR____SIX______ONE__ or gp_EGV__NINE____SIX____EIGHT____FIVE____SEVEN______FOUR____SIX______ONE__ or gp_EGV__NINE____EIGHT____THREE____THREE____TWO______FOUR____SIX______ONE__ or gp_EGV__NINE____SIX____EIGHT____FIVE____TWO______FOUR____SIX______ONE__ or gp_EGW__ZERO____FIVE____THREE____ONE____ZERO______FOUR____SIX______ONE__ or gp_EGW__ONE____ZERO____FOUR____FIVE____TWO______FOUR____SIX______ONE__ or gp_EGW__ONE____FOUR____TWO____THREE____SEVEN______FOUR____SIX______ONE__ or gp_EGV__NINE____SIX____EIGHT____FIVE____SIX______FOUR____SIX______ONE__ or gp_EGW__ONE____FIVE____TWO____SIX____SEVEN______FOUR____SIX______ONE__ or gp_EGV__NINE____SEVEN____TWO____FIVE____THREE______FOUR____SIX______ONE__ or gp_EGW__ONE____FOUR____SEVEN____SEVEN____TWO______FOUR____SIX______ONE__ or gp_EGV__NINE____NINE____FIVE____FIVE____THREE______FOUR____SIX______ONE__ or gp_EGW__ZERO____FIVE____THREE____ONE____FOUR______FOUR____SIX______ONE__ or gp_EGW__ZERO____ONE____TWO____TWO____ZERO______FOUR____SIX______ONE__ or gp_EGW__ZERO____FIVE____SIX____NINE____THREE______FOUR____SIX______ONE__ or gp_EGW__ONE____FOUR____THREE____NINE____EIGHT______FOUR____SIX______ONE__ or gp_EGW__ONE____ZERO____THREE____ZERO____FIVE______FOUR____SIX______ONE__ or gp_EGW__ONE____FOUR____TWO____ONE____FIVE______FOUR____SIX______ONE__ or gp_EGV__NINE____SEVEN____TWO____FOUR____SEVEN______FOUR____SIX______ONE__ or gp_EGV__NINE____SIX____EIGHT____FIVE____THREE______FOUR____SIX______ONE__ or gp_EGV__NINE____SEVEN____TWO____FOUR____EIGHT______FOUR____SIX______ONE__ or gp_EGV__NINE____SIX____EIGHT____FIVE____EIGHT______FOUR____SIX______ONE__ or gp_EGV__NINE____SEVEN____TWO____FIVE____ZERO______FOUR____SIX______ONE__ or gp_EGV__NINE____SIX____THREE____FOUR____SEVEN______FOUR____SIX______ONE__

Genes: gp_EGW__ZERO____FOUR____TWO____THREE____NINE______FOUR____SIX______ONE__, gp_EGV__NINE____FOUR____NINE____ZERO____FIVE______FOUR____SIX______ONE__, gp_EGV__NINE____THREE____ZERO____EIGHT____ZERO______FOUR____SIX______ONE__, gp_EGV__NINE____FOUR____ONE____FOUR____ZERO______FOUR____SIX______ONE__, gp_EGV__NINE____EIGHT____SIX____EIGHT____TWO______FOUR____SIX______ONE__, gp_EGV__NINE____FOUR____FOUR____EIGHT____THREE______FOUR____SIX______ONE__, gp_EGW__ZERO____FIVE____FOUR____SIX____ZERO______FOUR____SIX______ONE__, gp_EGV__NINE____THREE____FIVE____SIX____THREE______FOUR____SIX______ONE__, gp_EGW__ONE____TWO____THREE____ONE____FIVE______FOUR____SIX______ONE__, gp_EGV__NINE____THREE____ONE____SEVEN____TWO______FOUR____SIX______ONE__, gp_EGW__ONE____FOUR____EIGHT____FIVE____ONE______FOUR____SIX______ONE__, gp_EGW__ZERO____EIGHT____TWO____ZERO____THREE______FOUR____SIX______ONE__, gp_EGV__NINE____TWO____TWO____ONE____TWO______FOUR____SIX______ONE__, gp_EGW__ZERO____FOUR____FOUR____SEVEN____SIX______FOUR____SIX______ONE__, gp_EGV__NINE____THREE____ZERO____EIGHT____TWO______FOUR____SIX______ONE__, gp_EGV__NINE____THREE____ZERO____NINE____SEVEN______FOUR____SIX______ONE__, gp_EGW__ZERO____THREE____FIVE____NINE____ZERO______FOUR____SIX______ONE__, gp_EGW__ZERO____EIGHT____THREE____SEVEN____SIX______FOUR____SIX______ONE__, gp_EGW__ZERO____TWO____EIGHT____FIVE____TWO______FOUR____SIX______ONE__, gp_EGW__ZERO____EIGHT____THREE____SEVEN____ONE______FOUR____SIX______ONE__, gp_EGV__NINE____TWO____SIX____SEVEN____FOUR______FOUR____SIX______ONE__, gp_EGW__ONE____ONE____EIGHT____EIGHT____SEVEN______FOUR____SIX______ONE__, gp_EGW__ONE____FOUR____NINE____ZERO____TWO______FOUR____SIX______ONE__, gp_EGV__NINE____FIVE____FIVE____EIGHT____TWO______FOUR____SIX______ONE__, gp_EGW__ZERO____EIGHT____THREE____SEVEN____TWO______FOUR____SIX______ONE__, gp_EGW__ZERO____SIX____FOUR____ZERO____EIGHT______FOUR____SIX______ONE__, gp_EGW__ZERO____THREE____FIVE____SEVEN____ONE______FOUR____SIX______ONE__, gp_EGW__ZERO____ZERO____ZERO____ONE____ZERO______FOUR____SIX______ONE__, gp_EGV__NINE____FOUR____THREE____ONE____FOUR______FOUR____SIX______ONE__, gp_EGV__NINE____NINE____ZERO____NINE____FOUR______FOUR____SIX______ONE__, gp_EGW__ZERO____FIVE____FOUR____FIVE____FOUR______FOUR____SIX______ONE__, gp_EGV__NINE____TWO____SEVEN____EIGHT____ZERO______FOUR____SIX______ONE__, gp_EGW__ONE____THREE____TWO____THREE____NINE______FOUR____SIX______ONE__, gp_EGV__NINE____NINE____FIVE____FIVE____THREE______FOUR____SIX______ONE__, gp_EGV__NINE____NINE____EIGHT____NINE____SEVEN______FOUR____SIX______ONE__, gp_EGW__ZERO____ONE____TWO____TWO____ZERO______FOUR____SIX______ONE__, gp_EGW__ZERO____FIVE____EIGHT____SEVEN____TWO______FOUR____SIX______ONE__, gp_EGV__NINE____SEVEN____TWO____FOUR____EIGHT______FOUR____SIX______ONE__, gp_EGV__NINE____SEVEN____TWO____FIVE____ZERO______FOUR____SIX______ONE__, gp_EGW__ZERO____FIVE____THREE____ONE____FIVE______FOUR____SIX______ONE__, gp_EGV__NINE____SIX____EIGHT____FIVE____FIVE______FOUR____SIX______ONE__, gp_EGW__ZERO____FIVE____NINE____EIGHT____SEVEN______FOUR____SIX______ONE__, gp_EGW__ZERO____SEVEN____ONE____ONE____SIX______FOUR____SIX______ONE__, gp_EGW__ZERO____FIVE____THREE____ONE____ONE______FOUR____SIX______ONE__, gp_EGV__NINE____THREE____SIX____SEVEN____NINE______FOUR____SIX______ONE__, gp_EGW__ZERO____FIVE____THREE____ONE____TWO______FOUR____SIX______ONE__, gp_EGW__ZERO____FIVE____THREE____ONE____THREE______FOUR____SIX______ONE__, gp_EGW__ZERO____ONE____ONE____EIGHT____TWO______FOUR____SIX______ONE__, gp_EGV__NINE____SEVEN____TWO____FOUR____SIX______FOUR____SIX______ONE__, gp_EGW__ONE____ZERO____ZERO____NINE____SIX______FOUR____SIX______ONE__, gp_EGW__ONE____ZERO____ONE____ZERO____TWO______FOUR____SIX______ONE__, gp_EGW__ZERO____FIVE____THREE____ONE____SIX______FOUR____SIX______ONE__, gp_EGV__NINE____SIX____EIGHT____FIVE____SEVEN______FOUR____SIX______ONE__, gp_EGV__NINE____EIGHT____THREE____THREE____TWO______FOUR____SIX______ONE__, gp_EGV__NINE____SIX____EIGHT____FIVE____TWO______FOUR____SIX______ONE__, gp_EGW__ZERO____FIVE____THREE____ONE____ZERO______FOUR____SIX______ONE__, gp_EGW__ONE____ZERO____FOUR____FIVE____TWO______FOUR____SIX______ONE__, gp_EGW__ONE____FOUR____TWO____THREE____SEVEN______FOUR____SIX______ONE__, gp_EGV__NINE____SIX____EIGHT____FIVE____SIX______FOUR____SIX______ONE__, gp_EGW__ONE____FIVE____TWO____SIX____SEVEN______FOUR____SIX______ONE__, gp_EGV__NINE____SEVEN____TWO____FIVE____THREE______FOUR____SIX______ONE__, gp_EGW__ONE____FOUR____SEVEN____SEVEN____TWO______FOUR____SIX______ONE__, gp_EGW__ZERO____FIVE____THREE____ONE____FOUR______FOUR____SIX______ONE__, gp_EGW__ZERO____FIVE____SIX____NINE____THREE______FOUR____SIX______ONE__, gp_EGW__ONE____FOUR____THREE____NINE____EIGHT______FOUR____SIX______ONE__, gp_EGW__ONE____ZERO____THREE____ZERO____FIVE______FOUR____SIX______ONE__, gp_EGW__ONE____FOUR____TWO____ONE____FIVE______FOUR____SIX______ONE__, gp_EGV__NINE____SEVEN____TWO____FOUR____SEVEN______FOUR____SIX______ONE__, gp_EGV__NINE____SIX____EIGHT____FIVE____THREE______FOUR____SIX______ONE__, gp_EGV__NINE____SIX____EIGHT____FIVE____EIGHT______FOUR____SIX______ONE__, gp_EGV__NINE____SIX____THREE____FOUR____SEVEN______FOUR____SIX______ONE__